Cardiolipin Biosynthesis CL(i-13:0/a-15:0/a-25:0/i-24:0) (SMP0055693, PW056610)

Organism: Homo sapiens
Category: Disease

Description:
Cardiolipin (CL) is an important component of the inner mitochondrial membrane where it constitutes about 20% of the total lipid composition. It is essential for the optimal function of numerous enzymes that are involved in mitochondrial energy metabolism. (Wikipedia) Cardiolipin biosynthesis occurs mainly in the mitochondria, but there also exists an alternative synthesis route for CDP-diacylglycerol that takes place in the endoplasmic reticulum. This second route may supplement this pathway. All membrane-localized enzymes are coloured dark green in the image. First, dihydroxyacetone phosphate (or glycerone phosphate) from glycolysis is used by the cytosolic enzyme glycerol-3-phosphate dehydrogenase [NAD(+)] to synthesize sn-glycerol 3-phosphate. Second, the mitochondrial outer membrane enzyme glycerol-3-phosphate acyltransferase esterifies an acyl-group to the sn-1 position of sn-glycerol 3-phosphate to form 1-acyl-sn-glycerol 3-phosphate (lysophosphatidic acid or LPA). Third, the enzyme 1-acyl-sn-glycerol-3-phosphate acyltransferase converts LPA into phosphatidic acid (PA or 1,2-diacyl-sn-glycerol 3-phosphate) by esterifying an acyl-group to the sn-2 position of the glycerol backbone. PA is then transferred to the inner mitochondrial membrane to continue cardiolipin synthesis. Fourth, magnesium-dependent phosphatidate cytidylyltransferase catalyzes the conversion of PA into CDP-diacylglycerol. Fifth, CDP-diacylglycerol--glycerol-3-phosphate 3-phosphatidyltransferase synthesizes phosphatidylglycerophosphate (PGP). Sixth, phosphatidylglycerophosphatase and protein-tyrosine phosphatase dephosphorylates PGP to form phosphatidylglycerol (PG). Last, cardiolipin synthase catalyzes the synthesis of cardiolipin by transferring a phosphatidyl group from a second CDP-diacylglycerol to PG. It requires a divalent metal cation cofactor. Newly synthesized cardiolipins undergo remodeling, a process carried out by the enzyme tafazzin. A mutated tafazzin gene disrupts this post-synthetic remodeling and causes Barth syndrome (BTHS), an X-linked human disease (PMID: 16973164). BTHS patients seem to lack acyl specificity and consequently, many potential cardiolipin species can exist (PMID: 16226238).

Proteins:
Phosphatidate cytidylyltransferase 2 (CDS2, O95674); Cardiolipin synthase (CRLS1, Q9UJA2); CDP-diacylglycerol--glycerol-3-phosphate 3-phosphatidyltransferase, mitochondrial (PGS1, Q32NB8); Glycerol-3-phosphate acyltransferase 1, mitochondrial (GPAM, Q9HCL2); Glycerol-3-phosphate dehydrogenase [NAD(+)], cytoplasmic (GPD1, P21695); Phosphatidylglycerophosphatase and protein-tyrosine phosphatase 1 (PTPMT1, Q8WUK0); 1-acyl-sn-glycerol-3-phosphate acyltransferase epsilon (AGPAT5, Q9NUQ2)

Metabolites:
Anteisopentadecanoyl-CoA; CDP-DG(a-25:0/i-24:0); CDP-DG(i-13:0/a-15:0); CL(i-13:0/a-15:0/a-25:0/i-24:0); Coenzyme A; Cytidine monophosphate; Cytidine triphosphate; Dihydroxyacetone phosphate; Glycerol 3-phosphate; Hydrogen Ion; Isotridecanoyl-CoA; LPA(i-13:0/0:0); NAD; NADH; PA(i-13:0/a-15:0); PG(i-13:0/a-15:0); PGP(i-13:0/a-15:0); Phosphate; Pyrophosphate; Water

Reactions and transport:
1. NADH + Dihydroxyacetone phosphate + Hydrogen Ion => NAD + Glycerol 3-phosphate; enzyme: Glycerol-3-phosphate dehydrogenase [NAD(+)], cytoplasmic (GPD1)
2. Isotridecanoyl-CoA + Glycerol 3-phosphate => Coenzyme A + LPA(i-13:0/0:0); enzyme: Glycerol-3-phosphate acyltransferase 1, mitochondrial (GPAM)
3. LPA(i-13:0/0:0) + Anteisopentadecanoyl-CoA => Coenzyme A + PA(i-13:0/a-15:0); enzyme: 1-acyl-sn-glycerol-3-phosphate acyltransferase epsilon (AGPAT5)
4. Cytidine triphosphate + PA(i-13:0/a-15:0) => CDP-DG(i-13:0/a-15:0) + Pyrophosphate; enzyme: Phosphatidate cytidylyltransferase 2 (CDS2); EC 2.7.7.41
5. CDP-DG(i-13:0/a-15:0) + Glycerol 3-phosphate => PGP(i-13:0/a-15:0) + Cytidine monophosphate; enzyme: CDP-diacylglycerol--glycerol-3-phosphate 3-phosphatidyltransferase, mitochondrial (PGS1); EC 2.7.8.5
6. PGP(i-13:0/a-15:0) + Water => PG(i-13:0/a-15:0) + Phosphate; enzyme: Phosphatidylglycerophosphatase and protein-tyrosine phosphatase 1 (PTPMT1)
7. CDP-DG(a-25:0/i-24:0) + PG(i-13:0/a-15:0) => Cytidine monophosphate + CL(i-13:0/a-15:0/a-25:0/i-24:0); enzyme: Cardiolipin synthase (CRLS1)

Linked pathways:
Glycolysis via Dihydroxyacetone phosphate

References:
PMID 16678169, PMID 21173190, PMID 22409430, PMID 18238778, PMID 16460752, PMID 24549054, PMID 7772607, PMID 14702039, PMID 17974005